One subsystem of bin_64_operams (gzampieri/coco_paper), a genome-scale metabolic model of an organism or community that the file does not name: 10 reactions and 7 genes.
The model file names no subsystems; reactions are grouped by the subsystem or pathway that their identifiers have in BiGG, VMH, KEGG or MetaCyc, so a group may be only a fragment of its pathway.

- 3-Carboxy-2-hydroxy-4-methylpentanoate + NAD+ -> 3-Carboxy-4-methyl-2-oxopentanoate + H+ + NADH in the cytosol. 3-isopropylmalate dehydrogenase (EC 1.1.1.85), encoded by bin_64_operams__7_5.
- 3-Carboxy-4-methyl-2-oxopentanoate + H+ -> 4-Methyl-2-oxopentanoate + CO2 in the cytosol. 2-Oxo-4-methyl-3-carboxypentanoate decarboxylation (EC 1.1.1.85), encoded by bin_64_operams__7_5 (can also be spontaneous).
- H2O + L-Leucine + NAD+ <-> 4-Methyl-2-oxopentanoate + H+ + NADH + Ammonium in the cytosol. L leucine dehydrogenase (EC 1.4.1.9), encoded by bin_64_operams__1_26.
- 3-Carboxy-2-hydroxy-4-methylpentanoate <-> 2-Isopropylmaleate + H2O in the cytosol. 3-isopropylmalate dehydratase (EC 4.2.1.33), encoded by bin_64_operams__5_34 or (bin_64_operams__49_2 and bin_64_operams__49_3) or (bin_64_operams__49_2 and bin_64_operams__5_34) or (bin_64_operams__5_34 and bin_64_operams__5_35).
- 2-Isopropylmaleate + H2O <-> 3-Carboxy-3-hydroxy-4-methylpentanoate in the cytosol. 2-isopropylmalate hydratase (EC 4.2.1.33), encoded by bin_64_operams__5_34 or (bin_64_operams__49_2 and bin_64_operams__49_3) or (bin_64_operams__49_2 and bin_64_operams__5_34) or (bin_64_operams__5_34 and bin_64_operams__5_35).
- L-Threonine -> 2-Oxobutanoate + Ammonium in the cytosol. L-threonine deaminase (EC 4.3.1.19), encoded by bin_64_operams__1_104.
- 2-Oxobutanoate + H+ + Pyruvate -> (S)-2-Aceto-2-hydroxybutanoate + CO2 in the cytosol. 2-aceto-2-hydroxybutanoate synthase (EC 2.2.1.6), no gene assigned.
- (S)-2-Aceto-2-hydroxybutanoate + H+ + NADPH <-> (R)-2,3-Dihydroxy-3-methylpentanoate + NADP+ in the cytosol. Ketol-acid reductoisomerase (2-Acetolactate) (EC 1.1.1.86), no gene assigned.
- H2O + NAD+ + L-Valine <-> 3-Methyl-2-oxobutanoate + H+ + NADH + Ammonium in the cytosol. Valine dehydrogenase (EC 1.4.1.23, 1.4.1.9), encoded by bin_64_operams__1_26.
- 3-Methyl-2-oxobutanoate + Acetyl-CoA + H2O -> 3-Carboxy-3-hydroxy-4-methylpentanoate + CoA + H+ in the cytosol. 2-isopropylmalate synthase (EC 2.3.3.13), no gene assigned.

Subsystem: Valine, leucine, and isoleucine metabolism